AGORA2 Enterococcus faecium E4389: Arginine and proline metabolism
Organism: Enterococcus faecium E4389
12 reactions and 13 genes.

reaction | equation | compartment | EC | gene rule | PMID
5DOAN: 5-deoxyadenosine nuclosidase | 5-Deoxyadenosine + H2O -> 5-deoxyribose + Adenine | cytosol | - | - | -
ARGDA: Arginine deiminase | L-arginine + H2O -> L-citrulline + Ammonium | cytosol | 3.5.3.6 | OM9_RS06930 | -
CBMKr: Carbamate kinase | ATP + CO2 + Ammonium <-> ADP + Carbamoyl phosphate + 2 H+ | cytosol | 2.7.2.2 | OM9_RS06920 | -
EHGLAT: L-Erythro-4-Hydroxyglutamate:2-Oxoglutarate Aminotransferase | 2-Oxoglutarate + erythro-4-hydroxy-L-glutamate(1-) -> 4-hydroxy-2-oxoglutarate(2-) + L-glutamate | cytosol | 2.6.1.1 | OM9_RS08940 or OM9_RS14355 or OM9_RS08195 | -
DDPGA: 2-dehydro-3-deoxy-phosphogluconate aldolase | 4-hydroxy-2-oxoglutarate(2-) <-> glyoxylate + Pyruvate | cytosol | 4.1.2.14 | (OM9_RS11200 or OM9_RS03640) and OM9_RS11200 | -
GLU5K: glutamate 5-kinase | ATP + L-glutamate -> ADP + L-Glutamate 5-phosphate | cytosol | 2.7.2.11 | 1138934.3.2246.peg | -
G5SDr: Glutamate-5-semialdehyde dehydrogenase, reversible | L-Glutamate 5-phosphate + H+ + NADPH <-> L-Glutamate 5-semialdehyde + NADP+ + phosphate | cytosol | 1.2.1.41 | 1138934.3.2245.peg | -
ORNTAC: ornithine transacetylase | N(2)-acetyl-L-ornithine + L-glutamate <-> N-acetyl-L-glutamate(2-) + Ornithine | cytosol | 2.3.1.35 | 1138934.3.2012_17.peg | -
ORNCD: ornithine cyclodeaminase | Ornithine -> Ammonium + L-proline | cytosol | 4.3.1.12 | 1138934.3.2032.peg | -
P5CRyr: L-ProlineNADP+ 5-oxidoreductase | NADP+ + L-proline <-> 1-Pyrroline-5-carboxylate + 2 H+ + NADPH | cytosol | 1.5.1.2 | OM9_RS15510 | -
PRO1x: L-ProlineNAD+ 5-Oxidoreductase | NAD+ + L-proline -> 1-Pyrroline-5-carboxylate + 2 H+ + NADH | cytosol | 1.5.1.2, 1.5.99.8 | OM9_RS15510 | -
MTAN: methylthioadenosine nucleosidase | 5-Methylthioadenosine + H2O -> 5-Methylthio-D-ribose + Adenine | cytosol | 3.2.2.16 | OM9_RS08880 and OM9_RS08880 | -